One subsystem of m9-EX_T4hcinnm_e:4.04Context_Model (extrevaro/e-merlin), a genome-scale metabolic model of Pseudomonas putida KT2440: 142 reactions and 138 genes.
The model file names no subsystems; reactions are grouped by the subsystem or pathway that their identifiers have in BiGG, VMH, KEGG or MetaCyc, so a group may be only a fragment of its pathway.

reaction | equation | compartment | EC | gene rule | PMID
Acyl-carrier protein synthase | Apoprotein + CoA => Acyl carrier protein + H+ + Adenosine 3',5'-bisphosphate | cytosol | 2.7.8.7 | PP_1183 | -
4-amino-2-methyl-5-phosphomethylpyrimidine synthetase | 5-amino-1-(5-phospho-D-ribosyl)imidazole + H2O + NAD+ => 4-Amino-2-methyl-5-phosphomethylpyrimidine + 2 Formate + 3 H+ + NADH | cytosol | - | PP_4922 | -
Phosphomethylpyrimidine kinase | 4-Amino-2-methyl-5-phosphomethylpyrimidine + ATP C10H12N5O13P3 => 2-Methyl-4-amino-5-hydroxymethylpyrimidine diphosphate + ADP C10H12N5O10P2 | cytosol | 2.7.4.7 | PP_4782 | -
Thiamine-phosphate diphosphorylase | 2-Methyl-4-amino-5-hydroxymethylpyrimidine diphosphate + 4-Methyl-5-(2-phosphoethyl)-thiazole + H+ => Diphosphate + Thiamin monophosphate | cytosol | 2.5.1.3 | PP_4783 | -
Thiamine-phosphate kinase | ATP C10H12N5O13P3 + Thiamin monophosphate => ADP C10H12N5O10P2 + Thiamine diphosphate | cytosol | 2.7.4.16 | PP_0519 | -
Thiamin pyrophosphatase | H2O + Thiamine diphosphate => H+ + Phosphate + Thiamin monophosphate | cytosol | 3.6.1, 3.6.1.-, 3.6.1.15 | PP_5100 | -
L-aspartate oxidase | L-Aspartate + Ubiquinone-8 => H+ + Iminoaspartate + Ubiquinol-8 | cytosol | - | PP_1426 | -
Quinolinate synthase | Dihydroxyacetone phosphate + Iminoaspartate => 2 H2O + Phosphate + Quinolinate | cytosol | 2.5.1.72 | PP_1231 | -
Nicotinate-nucleotide diphosphorylase (carboxylating) | 2 H+ + 5-Phospho-alpha-D-ribose 1-diphosphate + Quinolinate => CO2 + Nicotinate D-ribonucleotide + Diphosphate | cytosol | 2.4.2.19 | PP_0787 | -
Nicotinate-nucleotide dimethylbenzimidazole phosphoribosyltransferase | 5,6-Dimethylbenzimidazole + Nicotinate D-ribonucleotide => N1-(5-Phospho-alpha-D-ribosyl)-5,6-dimethylbenzimidazole + H+ + Nicotinate | cytosol | 2.4.2.21 | PP_1679 | -
Nicotinic acid mononucleotide pyrophosphorylase | ATP C10H12N5O13P3 + H2O + Nicotinate + 5-Phospho-alpha-D-ribose 1-diphosphate => ADP C10H12N5O10P2 + Nicotinate D-ribonucleotide + Phosphate + Diphosphate | cytosol | 6.3.4.21 | PP_4868 | -
L-aspartate oxidase | L-Aspartate + Fumarate => H+ + Iminoaspartate + Succinate | cytosol | 1.5.99 | PP_1426 | -
L-aspartate oxidase | L-Aspartate + O2 => Hydrogen peroxide + H+ + Iminoaspartate | cytosol | 1.4.3.16 | PP_1426 | -
Cobinamide adenyltransferase | ATP C10H12N5O13P3 + Cobinamide + H+ <=> Adenosyl cobinamide + Inorganic triphosphate | cytosol | 2.5.1.17 | PP_1672 | -
Cob(I)alamin adenosyltransferase | ATP C10H12N5O13P3 + Cob(I)alamin + H+ <=> Adenosylcobalamin + Inorganic triphosphate | cytosol | 2.5.1.17 | PP_1672 | -
Formaldehyde dehydrogenase | Hydroxymethylglutathione + NAD+ <=> S-Formylglutathione + H+ + NADH | cytosol | 1.1.1, 1.1.1.284 | PP_1616 | -
S-Formylglutathione hydralase | S-Formylglutathione + H2O => Formate + Reduced glutathione + H+ | cytosol | 3.1.2.12 | PP_1617 | -
Glutathione oxidoreductase | Oxidized glutathione + H+ + NADPH <=> 2 Reduced glutathione + NADP+ | cytosol | 1.8.1.7 | PP_3819 | -
GDP diphosphokinase | ATP C10H12N5O13P3 + GDP C10H12N5O11P2 => AMP C10H12N5O7P + H+ + Guanosine 3',5'-bis(diphosphate) | cytosol | 2.7.6.5 | PP_1656 or PP_5302 | -
Glutathione hydralase (periplasmic) | Reduced glutathione + H2O => Cys Gly C5H10N2O3S + L-Glutamate | periplasm | 3.4.19, 3.4.19.13 | PP_3535 or PP_4659 | -
Glutathione synthetase | ATP C10H12N5O13P3 + Gamma-L-Glutamyl-L-cysteine + Glycine => ADP C10H12N5O10P2 + Reduced glutathione + H+ + Phosphate | cytosol | 6.3.2.3 | PP_4993 | -
GTP cyclohydrolase I | GTP C10H12N5O14P3 + H2O => 2-Amino-4-hydroxy-6-(erythro-1,2,3-trihydroxypropyl)dihydropteridine triphosphate + Formate + H+ | cytosol | 3.5.4.16 | PP_1823 or PP_2512 or PP_3324 | -
6-carboxy-5,6,7,8-tetrahydropterin synthase | 2-Amino-4-hydroxy-6-(erythro-1,2,3-trihydroxypropyl)dihydropteridine triphosphate + H2O => Acetaldehyde + 6-carboxy-5,6,7,8-tetrahydropterin + H+ + Inorganic triphosphate | cytosol | 4.1.2.50 | PP_2341 | -
7-deaza-7-carboxyguanine synthase | 6-carboxy-5,6,7,8-tetrahydropterin + H+ => 7-deaza-7-carboxyguanine + Ammonium | cytosol | 4.3.99.3 | PP_1225 | -
7-cyano-7-carbaguanine synthase | ATP C10H12N5O13P3 + 7-deaza-7-carboxyguanine + Ammonium => ADP C10H12N5O10P2 + H2O + H+ + Phosphate + 7-cyano-7-carbaguanine | cytosol | 6.3.4.20 | PP_1226 | -
7-cyano-7-deazaguanine reductase | 3 H+ + 2 NADPH + 7-cyano-7-carbaguanine => 2 NADP+ + 7-aminomethyl-7-deazaguanine | cytosol | 1.7.1.13 | PP_2160 | -
Dihydroneopterin triphosphate pyrophosphatase | 2-Amino-4-hydroxy-6-(erythro-1,2,3-trihydroxypropyl)dihydropteridine triphosphate + H2O => Dihydroneopterin monophosphate + H+ + Diphosphate | cytosol | 3.6.1.67 | - | -
Dihydroneopterin monophosphate dephosphorylase | Dihydroneopterin monophosphate + H2O => Dihydroneopterin + Phosphate | cytosol | 3.6.1, 3.6.1.- | - | -
Dihydroneopterin epimerase | Dihydroneopterin <=> Dihydromonapterin | cytosol | - | PP_0392 | -
Dihydromonapterin reductase | Dihydromonapterin + H+ + NADPH => NADP+ + Tetrahydromonapterin | cytosol | - | PP_4632 | -
GTP cyclohydrolase II (25drapp) | GTP C10H12N5O14P3 + 3 H2O => 2,5-Diamino-6-(ribosylamino)-4-(3H)-pyrimidinone 5'-phosphate + Formate + 2 H+ + Diphosphate | cytosol | 3.5.4.25 | PP_0516 or PP_0522 or PP_3813 | -
Diaminohydroxyphosphoribosylaminopryrimidine deaminase (25drapp) | 2,5-Diamino-6-(ribosylamino)-4-(3H)-pyrimidinone 5'-phosphate + H2O + H+ => 5-Amino-6-(5'-phosphoribosylamino)uracil + Ammonium | cytosol | 3.5.4.26 | PP_0514 | -
5-amino-6-(5-phosphoribosylamino)uracil reductase | 5-Amino-6-(5'-phosphoribosylamino)uracil + H+ + NADPH => 5-Amino-6-(5'-phosphoribitylamino)uracil + NADP+ | cytosol | 1.1.1.193 | PP_0514 | -
Pyrimidine phosphatase | 5-Amino-6-(5'-phosphoribitylamino)uracil + H2O => 4-(1-D-Ribitylamino)-5-aminouracil + Phosphate | cytosol | 3.1.3.-, 3.1.3.104 | - | -
Riboflavin synthase | 4-(1-D-Ribitylamino)-5-aminouracil + 3,4-dihydroxy-2-butanone 4-phosphate => 6,7-Dimethyl-8-(1-D-ribityl)lumazine + 2 H2O + Phosphate | cytosol | 2.5.1.78, 2.5.1.9 | PP_0515 or PP_2916 | -
Riboflavin synthase | 2 6,7-Dimethyl-8-(1-D-ribityl)lumazine => 4-(1-D-Ribitylamino)-5-aminouracil + Riboflavin C17H20N4O6 | cytosol | 2.5.1.9 | PP_0517 | -
Riboflavin kinase | ATP C10H12N5O13P3 + Riboflavin C17H20N4O6 => ADP C10H12N5O10P2 + FMN C17H19N4O9P + H+ | cytosol | 2.7.1.26 | PP_0602 | -
FMN adenylyltransferase | ATP C10H12N5O13P3 + FMN C17H19N4O9P + H+ => FAD + Diphosphate | cytosol | 2.7.7.2 | PP_0602 | -
FMN reductase | FMN C17H19N4O9P + H+ + NADH => Reduced FMN + NAD+ | cytosol | 1.5.1.-, 1.5.1.36, 1.5.1.39 | PP_2764 or PP_4646 | -
GTP diphosphokinase | ATP C10H12N5O13P3 + GTP C10H12N5O14P3 => AMP C10H12N5O7P + Guanosine 3'-diphosphate 5'-triphosphate + H+ | cytosol | 2.7.6.5 | PP_1656 | -
Hydroxymethylpyrimidine kinase (ATP) | 4-Amino-5-hydroxymethyl-2-methylpyrimidine + ATP C10H12N5O13P3 => 4-Amino-2-methyl-5-phosphomethylpyrimidine + ADP C10H12N5O10P2 + H+ | cytosol | 2.7.1.49 | PP_4782 | -
ISC [4Fe-4S] Transfer | 4 H+ + IscU with bound [4Fe-4S] cluster => [4Fe-4S] iron-sulfur cluster + IscU scaffold protein | cytosol | - | PP_0843 and PP_0844 | -
Lipoate synthase | [4Fe-4S] iron-sulfur cluster + 2 S-Adenosyl-L-methionine + H+ + NAD+ + Octanoate (protein bound) => [2Fe-2S] iron-sulfur cluster + 2 5'-Deoxyadenosine + 2 Fe2+ + Lipoate (protein bound) + 2 L-Methionine + NADH | cytosol | - | PP_4800 | -
Biotin synthase | [2Fe-2S] iron-sulfur cluster + S-Adenosyl-L-methionine + Dethiobiotin => [2Fe-1S] desulfurated iron-sulfur cluster + Biotin + 5'-Deoxyadenosine + H+ + L-Methionine | cytosol | - | PP_0362 | -
ISC [2Fe-2S] regeneration | [2Fe-1S] desulfurated iron-sulfur cluster + IscS with bound sulfur + IscU scaffold protein => 4 H+ + IscS sulfur acceptor protein + IscU with bound [2Fe-2S] cluster | cytosol | - | (PP_0842 and PP_0843) or (PP_0843 and PP_2435) | -
ISC Cysteine desulfuration | L-Cysteine + IscS sulfur acceptor protein => L-Alanine + IscS with bound sulfur | cytosol | - | PP_0842 or PP_2435 | -
8-amino-7-oxononanoate synthase | L-Alanine + Pimeloyl-[acyl-carrier protein] => 8-Amino-7-oxononanoate + Acyl carrier protein + CO2 | cytosol | 2.3.1.47 | PP_0363 | -
Adenosylmethionine-8-amino-7-oxononanoate transaminase | 8-Amino-7-oxononanoate + S-Adenosyl-L-methionine <=> S-Adenosyl-4-methylthio-2-oxobutanoate + 7,8-Diaminononanoate | cytosol | 2.6.1.62 | PP_4984 | -
Dethiobiotin synthase | ATP C10H12N5O13P3 + CO2 + 7,8-Diaminononanoate => ADP C10H12N5O10P2 + Dethiobiotin + 3 H+ + Phosphate | cytosol | 6.3.3.3 | PP_0366 | -
MoaD sulfuration (nadh, assumed) | IscS with bound sulfur + MoaD Protein with bound AMP + NADH => AMP C10H12N5O7P + IscS sulfur acceptor protein + MoaD Protein with thiocarboxylate + NAD+ | cytosol | - | (PP_0842 and PP_1293) or (PP_1293 and PP_2435) | -
Molybdopterin synthase | Cyclic pyranopterin monophosphate + Copper + 2 MoaD Protein with thiocarboxylate => 5 H+ + 2 MoaD Protein with carboxylate + Molybdopterin | cytosol | - | PP_1293 and PP_1294 | -
Molybdopterin synthase sulfurylase | ATP C10H12N5O13P3 + H+ + MoaD Protein with carboxylate => MoaD Protein with bound AMP + Diphosphate | cytosol | - | PP_0735 | -
Molybdopterin adenylyltransferase | ATP C10H12N5O13P3 + H+ + Molybdopterin => Adenylated molybdopterin + Diphosphate | cytosol | 2.7.7.75 | PP_2122 or PP_4600 | -
Molybdenum cofactor synthase | 2 H+ + Molybdate + Adenylated molybdopterin => AMP C10H12N5O7P + Copper + H2O + Molybdenum cofactor | cytosol | - | PP_2123 | -
Molybdopterin guanine dinucleotide synthase | GTP C10H12N5O14P3 + H+ + Molybdenum cofactor => Molybdopterin guanine dinucleotide + Diphosphate | cytosol | - | PP_3457 | -
Bis-molybdenum cofactor synthase | Molybdenum cofactor + Adenylated molybdopterin => AMP C10H12N5O7P + Bis-molybdenum cofactor + Copper | cytosol | - | PP_2123 | -
Bis-molybdopterin guanine dinucleotide synthase (single GDP) | Bis-molybdenum cofactor + GTP C10H12N5O14P3 + H+ => Bis-molybdopterin mono-guanine dinucleotide + Diphosphate | cytosol | - | PP_3457 | -
Bis-molybdopterin guanine dinucleotide synthase | Bis-molybdopterin mono-guanine dinucleotide + GTP C10H12N5O14P3 + H+ => Bis-molybdopterin guanine dinucleotide + Diphosphate | cytosol | - | PP_3457 | -
Tungsten pterin cofactor synthase | 2 H+ + Adenylated molybdopterin + Tungstate => AMP C10H12N5O7P + Copper + H2O + Tungsten binding cofactor | cytosol | - | PP_2123 | -
Tungsten bispterin cofactor synthase | Adenylated molybdopterin + Tungsten binding cofactor => AMP C10H12N5O7P + Tungsten bispterin cofactor + Copper | cytosol | - | PP_2123 | -
Tungsten bispterin guanine dinucleotide synthase (single GDP) | Tungsten bispterin cofactor + GTP C10H12N5O14P3 + H+ => Tungsten bispterin cofactor mono-guanine dinucleotide + Diphosphate | cytosol | - | PP_3457 | -
Tungsten bispterin guanine dinucleotide synthase | Tungsten bispterin cofactor mono-guanine dinucleotide + GTP C10H12N5O14P3 + H+ => Tungsten bispterin cofactor guanine dinucleotide + Diphosphate | cytosol | - | PP_3457 | -
ISC [2Fe-2S] Transfer | 4 H+ + IscU with bound [2Fe-2S] cluster => [2Fe-2S] iron-sulfur cluster + IscU scaffold protein | cytosol | - | PP_0843 and PP_0844 | -
5'-deoxyadenosine nuclosidase | 5'-Deoxyadenosine + H2O => 5'-deoxyribose + Adenine | cytosol | - | - | -
Ferrochelatase | Fe2+ + Protoporphyrin => 2 H+ + Protoheme C34H30FeN4O4 | cytosol | 4.99.1.1 | PP_0744 | -
Heme O synthase | Farnesyl diphosphate + H2O + Protoheme C34H30FeN4O4 => Heme O C49H56FeN4O5 + Diphosphate | cytosol | 2.5.1.- | PP_0110 or PP_0816 | -
Sirohydrochlorin ferrochelatase | Fe2+ + Sirohydrochlorin => 3 H+ + Siroheme C42H36FeN4O16 | cytosol | 4.99.1.4 | PP_3999 | -
Lipoyl(octanoyl) transferase | H+ + Octanoyl-ACP (n-C8:0ACP) => Acyl carrier protein + Octanoate (protein bound) | cytosol | - | PP_4801 | -
Malonyl-CoA methyltransferase | S-Adenosyl-L-methionine + Malonyl CoA C24H33N7O19P3S => S-Adenosyl-L-homocysteine + Malonyl-CoA methyl ester | cytosol | - | PP_0365 | -
3-Oxo-glutaryl-[ACP] methyl ester synthase | H+ + Malonyl-[acyl-carrier protein] + Malonyl-CoA methyl ester => CO2 + CoA + 3-Oxo-glutaryl-[acyl-carrier protein] methyl ester | cytosol | - | PP_4379 or PP_4545 | -
3-Oxo-glutaryl-[ACP] methyl ester reductase | H+ + NADPH + 3-Oxo-glutaryl-[acyl-carrier protein] methyl ester => 3-Hydroxyglutaryl-[acyl-carrier protein] methyl ester + NADP+ | cytosol | - | PP_1914 | -
3-Oxo-glutaryl-[ACP] methyl ester dehydratase | 3-Hydroxyglutaryl-[acyl-carrier protein] methyl ester => Enoylglutaryl-[acyl-carrier protein] methyl ester + H2O | cytosol | 4.2.1.59 | PP_1602 | -
Enoylglutaryl-[ACP] methyl ester reductase | Enoylglutaryl-[acyl-carrier protein] methyl ester + H+ + NADPH => Glutaryl-[acyl-carrier protein] methyl ester + NADP+ | cytosol | 1.3.1.10 | - | -
3-Oxo-pimeloyl-[ACP] methyl ester synthase | Glutaryl-[acyl-carrier protein] methyl ester + H+ + Malonyl-[acyl-carrier protein] => Acyl carrier protein + CO2 + 3-Oxo-pimeloyl-[acyl-carrier protein] methyl ester | cytosol | - | PP_4175 | -
3-Oxo-pimeloyl-[ACP] methyl ester reductase | H+ + NADPH + 3-Oxo-pimeloyl-[acyl-carrier protein] methyl ester => 3-Hydroxypimeloyl-[acyl-carrier protein] methyl ester + NADP+ | cytosol | - | PP_1914 | -
3-Oxo-pimeloyl-[ACP] methyl ester dehydratase | 3-Hydroxypimeloyl-[acyl-carrier protein] methyl ester => Enoylpimeloyl-[acyl-carrier protein] methyl ester + H2O | cytosol | 4.2.1.59 | PP_1602 | -
Enoylpimeloyl-[ACP] methyl ester reductase | Enoylpimeloyl-[acyl-carrier protein] methyl ester + H+ + NADPH => NADP+ + Pimeloyl-[acyl-carrier protein] methyl ester | cytosol | 1.3.1.10 | - | -
Pimeloyl-[ACP] methyl ester esterase | H2O + Pimeloyl-[acyl-carrier protein] methyl ester => Methanol + Pimeloyl-[acyl-carrier protein] | cytosol | 3.1.1.85 | PP_0364 | -
2C-methyl-D-erythritol 2,4 cyclodiphosphate dehydratase | 2-C-methyl-D-erythritol 2,4-cyclodiphosphate + 2 Flavodoxin reduced + H+ => 2 Flavodoxin semi oxidized + 1-hydroxy-2-methyl-2-(E)-butenyl 4-diphosphate + H2O | cytosol | - | PP_0853 and PP_1625 | -
1-hydroxy-2-methyl-2-(E)-butenyl 4-diphosphate reductase (dmpp) | 1-hydroxy-2-methyl-2-(E)-butenyl 4-diphosphate + H+ + NADH => Dimethylallyl diphosphate + H2O + NAD+ | cytosol | 1.17.1.2 | PP_0606 | -
Dimethylallyltranstransferase | Dimethylallyl diphosphate + Isopentenyl diphosphate => Geranyl diphosphate + Diphosphate | cytosol | 2.5.1.1 | PP_0528 | -
Geranyltranstransferase | Geranyl diphosphate + Isopentenyl diphosphate => Farnesyl diphosphate + Diphosphate | cytosol | 2.5.1.10 | PP_0528 | -
Octaprenyl pyrophosphate synthase | Farnesyl diphosphate + 5 Isopentenyl diphosphate => All-trans-Octaprenyl diphosphate + 5 Diphosphate | cytosol | 2.5.1.90 | PP_0687 | -
Hydroxybenzoate octaprenyltransferase | 4-Hydroxybenzoate + All-trans-Octaprenyl diphosphate => 3-Octaprenyl-4-hydroxybenzoate + Diphosphate | cytosol | 2.5.1.39 | PP_5318 | -
Octaprenyl-hydroxybenzoate decarboxylase | 3-Octaprenyl-4-hydroxybenzoate + H+ => 2-Octaprenylphenol + CO2 | cytosol | 4.1.1.98 | PP_0548 or PP_5213 | -
2-Octaprenylphenol hydroxylase | 2-Octaprenylphenol + 0.5 O2 => 2-Octaprenyl-6-hydroxyphenol | cytosol | - | PP_5013 | -
2-octaprenyl-6-hydroxyphenol methylase | 2-Octaprenyl-6-hydroxyphenol + S-Adenosyl-L-methionine => 2-Octaprenyl-6-methoxyphenol + S-Adenosyl-L-homocysteine + H+ | cytosol | 2.1.1.222 | PP_1765 | -
2-octaprenyl-6-methoxyphenol hydroxylase | 2-Octaprenyl-6-methoxyphenol + 0.5 O2 => 2-Octaprenyl-6-methoxy-1,4-benzoquinol | cytosol | - | PP_5199 | -
2-Octaprenyl-6-methoxy-benzoquinol methylase | 2-Octaprenyl-6-methoxy-1,4-benzoquinol + S-Adenosyl-L-methionine => 2-Octaprenyl-3-methyl-6-methoxy- 1,4-benzoquinol + S-Adenosyl-L-homocysteine + H+ | cytosol | 2.1.1.201 | PP_5011 | -
2-Octaprenyl-3-methyl-6-methoxy-1,4-benzoquinol hydroxylase | 2-Octaprenyl-3-methyl-6-methoxy- 1,4-benzoquinol + 0.5 O2 => 2-Octaprenyl-3-methyl-5-hydroxy-6-methoxy-1,4-benzoquinol | cytosol | - | PP_0427 or PP_5197 | -
3-Dimethylubiquinonol 3-methyltransferase | 2-Octaprenyl-3-methyl-5-hydroxy-6-methoxy-1,4-benzoquinol + S-Adenosyl-L-methionine => S-Adenosyl-L-homocysteine + H+ + Ubiquinol-8 | cytosol | 2.1.1.64 | PP_1765 | -
Undecaprenyl diphosphate synthase | Farnesyl diphosphate + 8 Isopentenyl diphosphate => 8 Diphosphate + Undecaprenyl diphosphate | cytosol | 2.5.1, 2.5.1.31, 2.5.1. | PP_1595 | -
Isopentenyl-diphosphate D-isomerase | Isopentenyl diphosphate <=> Dimethylallyl diphosphate | cytosol | 5.3.3.2 | PP_0565 | -
1-hydroxy-2-methyl-2-(E)-butenyl 4-diphosphate reductase (ipdp) | 1-hydroxy-2-methyl-2-(E)-butenyl 4-diphosphate + H+ + NADH => H2O + Isopentenyl diphosphate + NAD+ | cytosol | 1.17.1.2 | PP_0606 | -
3-methyl-2-oxobutanoate hydroxymethyltransferase | 3-Methyl-2-oxobutanoate + H2O + 5,10-Methylenetetrahydrofolate => 2-Dehydropantoate + 5,6,7,8-Tetrahydrofolate | cytosol | 2.1.2.11 | PP_4699 | -
2-dehydropantoate 2-reductase | 2-Dehydropantoate + H+ + NADPH => NADP+ + (R)-Pantoate | cytosol | 1.1.1.169 | PP_1351 or PP_2325 or PP_2998 | -
Pantothenate synthase | Beta-Alanine + ATP C10H12N5O13P3 + (R)-Pantoate => AMP C10H12N5O7P + H+ + (R)-Pantothenate + Diphosphate | cytosol | 6.3.2.1 | PP_4700 | -
Pantothenate kinase | ATP C10H12N5O13P3 + (R)-Pantothenate => D-4'-Phosphopantothenate + ADP C10H12N5O10P2 + H+ | cytosol | 2.7.1.33 | PP_0438 | -
Phosphopantothenate-cysteine ligase | D-4'-Phosphopantothenate + CTP C9H12N3O14P3 + L-Cysteine => N-((R)-4-Phosphopantothenoyl)-L-cysteine + CMP C9H12N3O8P + H+ + Diphosphate | cytosol | 6.3.2.5 | PP_5285 | -
Phosphopantothenoylcysteine decarboxylase | N-((R)-4-Phosphopantothenoyl)-L-cysteine + H+ => CO2 + Pantetheine 4'-phosphate | cytosol | 4.1.1.36 | PP_5285 | -
Pantetheine-phosphate adenylyltransferase | ATP C10H12N5O13P3 + H+ + Pantetheine 4'-phosphate => Dephospho-CoA + Diphosphate | cytosol | 2.7.7.3 | PP_5123 | -
Dephospho-CoA kinase | ATP C10H12N5O13P3 + Dephospho-CoA => ADP C10H12N5O10P2 + CoA + H+ | cytosol | 2.7.1.24 | PP_0631 | -
Dihydrofolate reductase | 7,8-Dihydrofolate + H+ + NADPH <=> NADP+ + 5,6,7,8-Tetrahydrofolate | cytosol | 1.5.1.3 | PP_5132 | -
NAD diphosphatase | H2O + NAD+ => AMP C10H12N5O7P + 2 H+ + NMN C11H14N2O8P | cytosol | 3.6.1.22, 3.6.1.9 | PP_4029 | -
Nicotinamide-nucleotide amidase | H2O + NMN C11H14N2O8P => Ammonium + Nicotinate D-ribonucleotide | cytosol | 3.5.1.42 | PP_1628 | -
NMN nucleosidase | H2O + NMN C11H14N2O8P => H+ + Nicotinamide + Alpha-D-Ribose 5-phosphate | cytosol | 3.2.2.14 | PP_2460 | -
NAD kinase | ATP C10H12N5O13P3 + NAD+ => ADP C10H12N5O10P2 + H+ + NADP+ | cytosol | 2.7.1.23 | PP_2012 | -
NAD synthase (nh3) | ATP C10H12N5O13P3 + Deamino-NAD+ + Ammonium => AMP C10H12N5O7P + H+ + NAD+ + Diphosphate | cytosol | 6.3.1.5, 6.3.5.1 | PP_4869 | -
Pyridoxamine kinase | ATP C10H12N5O13P3 + Pyridoxamine => ADP C10H12N5O10P2 + H+ + Pyridoxamine 5'-phosphate | cytosol | 2.7.1.35 | PP_5357 | -
Pyridoxamine 5'-phosphate oxidase | H2O + O2 + Pyridoxamine 5'-phosphate => Hydrogen peroxide + Ammonium + Pyridoxal 5'-phosphate | cytosol | 1.4.3.5 | PP_1129 | -
Pyridoxal kinase | ATP C10H12N5O13P3 + Pyridoxal => ADP C10H12N5O10P2 + H+ + Pyridoxal 5'-phosphate | cytosol | 2.7.1.35 | PP_5357 | -
Pyridoxine kinase | ATP C10H12N5O13P3 + Pyridoxine => ADP C10H12N5O10P2 + H+ + Pyridoxine 5'-phosphate | cytosol | 2.7.1.35 | PP_5357 | -
Pyridoxine 5'-phosphate oxidase | O2 + Pyridoxine 5'-phosphate => Hydrogen peroxide + Pyridoxal 5'-phosphate | cytosol | 1.4.3.5 | PP_1129 | -
SUF Cysteine desulfuration | L-Cysteine + SufSE sulfur acceptor complex => L-Alanine + SufSE with bound sulfur | cytosol | - | PP_1528 and PP_1529 | -
4-amino-4-deoxychorismate synthase | Chorismate + L-Glutamine => 4-amino-4-deoxychorismate + L-Glutamate | cytosol | 2.6.1.85 | PP_2329 | -
4-aminobenzoate synthase | 4-amino-4-deoxychorismate => 4-Aminobenzoate + H+ + Pyruvate | cytosol | 4.1.3.38 | PP_1917 | -
1-deoxy-D-xylulose 5-phosphate synthase | Glyceraldehyde 3-phosphate + H+ + Pyruvate => CO2 + 1-deoxy-D-xylulose 5-phosphate | cytosol | 2.2.1.7 | PP_0527 | -
Pyridoxine 5'-phosphate synthase | 1-deoxy-D-xylulose 5-phosphate + NAD+ + O-Phospho-4-hydroxy-L-threonine => CO2 + 2 H2O + H+ + NADH + Pyridoxine 5'-phosphate + Phosphate | cytosol | - | PP_0402 and PP_1436 | -
Thiazole phosphate synthesis | ATP C10H12N5O13P3 + L-Cysteine + 1-deoxy-D-xylulose 5-phosphate + L-Tyrosine => 4-Hydroxy-benzyl alcohol + 4-Methyl-5-(2-phosphoethyl)-thiazole + L-Alanine + AMP C10H12N5O7P + CO2 + H2O + H+ + Diphosphate | cytosol | - | (PP_0842 and PP_5045 and PP_5104 and PP_5105) or (PP_2435 and PP_5045 and PP_5104 and PP_5105) | -
1-deoxy-D-xylulose reductoisomerase | 1-deoxy-D-xylulose 5-phosphate + H+ + NADPH => 2-C-methyl-D-erythritol 4-phosphate + NADP+ | cytosol | 1.1.1.267 | PP_1597 | -
2-C-methyl-D-erythritol 4-phosphate cytidylyltransferase | 2-C-methyl-D-erythritol 4-phosphate + CTP C9H12N3O14P3 + H+ => 4-(cytidine 5'-diphospho)-2-C-methyl-D-erythritol + Diphosphate | cytosol | 2.7.7.60 | PP_1614 | -
4-(cytidine 5'-diphospho)-2-C-methyl-D-erythritol kinase | 4-(cytidine 5'-diphospho)-2-C-methyl-D-erythritol + ATP C10H12N5O13P3 => 2-phospho-4-(cytidine 5'-diphospho)-2-C-methyl-D-erythritol + ADP C10H12N5O10P2 + H+ | cytosol | 2.7.1.148 | PP_0723 | -
Dihydrofolate synthase | ATP C10H12N5O13P3 + Dihydropteroate + L-Glutamate => ADP C10H12N5O10P2 + 7,8-Dihydrofolate + H+ + Phosphate | cytosol | 6.3.2.12, 6.3.2.17 | PP_1997 | -
Glutamyl-tRNA synthetase | ATP C10H12N5O13P3 + L-Glutamate + TRNA (Glu) => AMP C10H12N5O7P + L-Glutamyl-tRNA(Glu) + Diphosphate | cytosol | 6.1.1, 6.1.1.17, 6.1.1.24 | PP_1977 | -
Glutamyl-tRNA reductase | L-Glutamyl-tRNA(Glu) + H+ + NADPH => L-Glutamate 1-semialdehyde + NADP+ + TRNA (Glu) | cytosol | 1.2.1.70 | PP_0732 | -
Glutamate-1-semialdehyde aminotransferase | L-Glutamate 1-semialdehyde <=> 5-Amino-4-oxopentanoate | cytosol | 5.4.3.8 | PP_4784 | -
Porphobilinogen synthase | 2 5-Amino-4-oxopentanoate => 2 H2O + H+ + Porphobilinogen | cytosol | 4.2.1.24 | PP_2913 or PP_3322 | -
Hydroxymethylbilane synthase | H2O + 4 Porphobilinogen => Hydroxymethylbilane + 4 Ammonium | cytosol | 2.5.1.61, 4.3.1.8 | PP_0186 | -
Uroporphyrinogen-III synthase | Hydroxymethylbilane => H2O + Uroporphyrinogen III | cytosol | 4.2.1.75 | PP_0187 | -
Uroporphyrinogen methyltransferase | 2 S-Adenosyl-L-methionine + Uroporphyrinogen III => 2 S-Adenosyl-L-homocysteine + Dihydrosirohydrochlorin + H+ | cytosol | 2.1.1.107 | PP_0188 or PP_2090 or PP_3999 | -
Sirohydrochlorin dehydrogenase (NAD) | Dihydrosirohydrochlorin + NAD+ => H+ + NADH + Sirohydrochlorin | cytosol | 1.3.1.76 | PP_3999 | -
Uroporphyrinogen decarboxylase (uroporphyrinogen III) | 4 H+ + Uroporphyrinogen III => 4 CO2 + Coproporphyrinogen III | cytosol | 4.1.1.37 | PP_5074 | -
Coproporphyrinogen oxidase (O2 required) | Coproporphyrinogen III + 2 H+ + O2 => 2 CO2 + 2 H2O + Protoporphyrinogen IX | cytosol | 1.3.3.3 | PP_0073 | -
Protoporphyrinogen oxidase (aerobic) | 1.5 O2 + Protoporphyrinogen IX => 3 H2O + Protoporphyrin | cytosol | 1.3.3.4 | PP_0189 | -
O-Phospho-4-hydroxy-L-threonine:2-oxoglutarate aminotransferase | L-Glutamate + 2-Oxo-3-hydroxy-4-phosphobutanoate <=> 2-Oxoglutarate + O-Phospho-4-hydroxy-L-threonine | cytosol | 2.6.1.52 | PP_1768 | -
4-Hydroxy-L-threonine synthase | H2O + O-Phospho-4-hydroxy-L-threonine => 4-Hydroxy-L-threonine + Phosphate | cytosol | 4.2.3, 4.2.3.1 | PP_0662 or PP_1471 | -
Adenosylcobalamin 5'-phosphate synthase | Adenosine-GDP-cobinamide + N1-(alpha-D-ribosyl)-5,6-dimethylbenzimidazole => Adenosylcobalamin + GMP C10H12N5O8P + H+ | cytosol | 2.7.8.26 | PP_1681 | -
Chorismate pyruvate lyase | Chorismate => 4-Hydroxybenzoate + Pyruvate | cytosol | 4.1.3.40 | PP_5317 | -
Cyclic pyranopterin monophosphate synthase | GTP C10H12N5O14P3 + H2O => Cyclic pyranopterin monophosphate + Diphosphate | cytosol | 4.1.99.18 | (PP_1292 and PP_1969) or (PP_1292 and PP_2482) or (PP_1292 and PP_4597) | -
3,4-Dihydroxy-2-butanone-4-phosphate synthase | D-Ribulose 5-phosphate => 3,4-dihydroxy-2-butanone 4-phosphate + Formate + H+ | cytosol | 4.1.99.12 | PP_0516 or PP_0530 or PP_3813 | -
Erythrose 4-phosphate dehydrogenase | D-Erythrose 4-phosphate + H2O + NAD+ <=> 4-Phospho-D-erythronate + 2 H+ + NADH | cytosol | 1.2.1.72 | PP_4964 | -
Erythronate 4-phosphate (4per) dehydrogenase | 4-Phospho-D-erythronate + NAD+ <=> H+ + NADH + 2-Oxo-3-hydroxy-4-phosphobutanoate | cytosol | 1.1.1.290 | PP_2117 | -

Genes: PP_1183, PP_4984, PP_4922, PP_0363, PP_0514, PP_1426, PP_1672, PP_1226, PP_2160, PP_1225, PP_0723, PP_5132, PP_1997, PP_4632, PP_0392, PP_0528, PP_0606, PP_1765, PP_1616, PP_0744, PP_0602, PP_2764, PP_4646, PP_4784, PP_1656, PP_5302, PP_0732, PP_1977, PP_3819, PP_3535, PP_4659, PP_4993, PP_1823, PP_2512, PP_3324, PP_0516, PP_0522, PP_3813, PP_5318, PP_0110, PP_0816, PP_0186, PP_4782, PP_0842, PP_0843, PP_2435, PP_0844, PP_0565, PP_4801, PP_4800, PP_0365, PP_0853, PP_1625, PP_1614, PP_1293, PP_2123, PP_3457, PP_4699, PP_2122, PP_4600, PP_1294, PP_0735, PP_4029, PP_2012, PP_4869, PP_4868, PP_1628, PP_2460, PP_1679, PP_0787, PP_0687, PP_1602, PP_1914, PP_4379, PP_4545, PP_1768, PP_4700, PP_5011, PP_0427, PP_5197, PP_5199, PP_0548, PP_5213, PP_5013, PP_4175, PP_1129, PP_0402, PP_1436, PP_2117, PP_0364, PP_0438, PP_2913, PP_3322, PP_5285, PP_0189, PP_5123, PP_5357, PP_1231, PP_0515, PP_2916, PP_0517, PP_1528, PP_1529, PP_1617, PP_3999, PP_5100, PP_5045, PP_5104, PP_5105, PP_0519, PP_4783, PP_1595, PP_0188, PP_2090, PP_0187, PP_5074, PP_1917, PP_2329, PP_1681, PP_0362, PP_5317, PP_2341, PP_1292, PP_1969, PP_2482, PP_4597, PP_0073, PP_0530, PP_0366, PP_0631, PP_1351, PP_2325, PP_2998, PP_1597, PP_0527, PP_4964, PP_0662, PP_1471

Subsystem: Cofactor and Prosthetic Group Biosynthesis